heme b biosynthesis III (from siroheme) in an organism or community that the file does not name
Subsystem of metaCycRxns (SysBioChalmers/RAVEN), a genome-scale metabolic model of an organism or community that the file does not name. It holds 3 reactions.

reaction | equation | compartment | EC | gene rule | PMID
RXN-15805 | 2 H+ + Siroheme => 2 CO2 + 12,18-didecarboxysiroheme | several | 4.1.1.111 | - | 21969545
RXN-15809 | 12,18-didecarboxysiroheme + 2 A(H2) + 2 S-Adenosyl-L-methionine => 2 Acetate + 2 an oxidized electron carrier + 2 5'-Deoxyadenosine + Fe-coproporphyrin III + 2 L-Methionine + 2 H+ | several | - | - | 21969545
RXN-15808 | Fe-coproporphyrin III + 2 S-Adenosyl-L-methionine => 2 CO2 + 2 5'-Deoxyadenosine + 2 L-Methionine + Heme | several | - | - | 21969545